Xenobiotics metabolism in Helicobacter pylori 51
Subsystem of AGORA2 Helicobacter pylori 51, a genome-scale metabolic model of Helicobacter pylori 51, version 2.01. It holds 18 reactions and 9 genes.
Reactions are grouped by the subsystem they have in other AGORA2 strains.

1. alcophosphamide:NAD+ oxidoreductase (APOR)
   Aldophosphamide + H+ + NADH ⇌ Alcophosphamide + NAD+  (cytoplasm)
   Genes: KHP_RS05325

2. 2-carboxybenzaldehyde dehydrogenase (CBZALDDH)
   H2O + NAD+ + o-Formylbenzoic acid ⇌ 2 H+ + NADH + Phthalate  (cytoplasm)
   Genes: KHP_RS05765 or WP_000860914.1

3. cis-3-Chloro-2-propene-1-ol:NAD+ oxidoreductase (CLPOR)
   cis-3-Chloro-2-propene-1-ol + NAD+ ⇌ cis-3-Chloroallyl aldehyde + H+ + NADH  (cytoplasm)
   Genes: KHP_RS05325

4. 5-deoxy-5-fluorocytidine aminohydrolase (DOFCAH)
   5-Deoxy-5-fluorocytidine + H2O + H+ ⇌ 5-Deoxy-5-fluorouridine + Ammonium  (cytoplasm)
   Genes: KHP_RS03865

5. formaldehyde:NAD+ oxidoreductase (mycothiol-formylating) (FALDOR)
   formaldehyde + Mycothiol + NAD+ ⇌ H+ + NADH + S-Formylmycothiol  (cytoplasm)
   Genes: WP_000860914.1 or KHP_RS05765

6. ATP:guanidinoethyyl-methyl-phosphate phosphotransferase (GEMPPT)
   ATP + Guanidinoethyl methyl phosphate ⇌ ADP + H+ + N-Phosphoguanidinoethyl methyl phosphate  (cytoplasm)
   Genes: KHP_RS02255

7. Trichloroethanol:NAD+ Oxidoreductase (HMR_7038), EC 1.1.1.1
   Chloral Hydrate + H+ + NADH → Trichloroethanol + H2O + NAD+  (cytoplasm)
   Genes: KHP_RS05325

8. 4-Hydroxymethylsalicylaldehyde: NAD+ Oxidoreductase (HMSALDOR)
   2-Hydroxy-4-hydroxymethyl-benzaldehyde + H2O + NAD+ ⇌ 4-Hydroxymethylsalicylate + 2 H+ + NADH  (cytoplasm)
   Genes: KHP_RS05765 or WP_000860914.1

9. 1-Hydroxy-2-naphthaldehyde: NAD+ Oxidoreductase (HNALDOR)
   1-Hydroxy-2-naphthaldehyde + H2O + NAD+ ⇌ 1-Hydroxy-2-naphthoate + 2 H+ + NADH  (cytoplasm)
   Genes: WP_000860914.1 or KHP_RS05765

10. 4-hydroxy-5-phenyltetrahydro-1,3-oxazin-2-one:NAD+ oxidoreductase (HPTHOOR)
   4-Hydroxy-5-phenyltetrahydro-1,3-oxazin-2-one + NAD+ ⇌ 5-Phenyl-1,3-oxazinane-2,4-dione + H+ + NADH  (cytoplasm)
   Genes: KHP_RS05325

11. ATP:5-methyldeoxycytidine-5-phosphate phosphotransferase (MDOCPPT)
   ATP + Deoxy-5-methylcytidylate ⇌ 5-Methyldeoxycytidine diphosphate + ADP  (cytoplasm)
   Genes: WP_001148049.1

12. 3-Methylsalicylaldehyde: NAD+ Oxidoreductase (MSALDOR)
   H2O + 2-Hydroxy-3-methylbenzaldehyde + NAD+ ⇌ 3-Methylsalicylate + 2 H+ + NADH  (cytoplasm)
   Genes: KHP_RS05765 or WP_000860914.1

13. 1-Naphthaldehyde: NAD+ Oxidoreductase (NPTHALDOR)
   1-Naphthaldehyde + H2O + NAD+ ⇌ alpha-Naphthoic acid + 2 H+ + NADH  (cytoplasm)
   Genes: WP_000860914.1 or KHP_RS05765

14. 2-Naphthaldehyde: NAD+ Oxidoreductase (NPTHLTOR)
   2-Naphthaldehyde + H2O + NAD+ ⇌ beta-Naphthoic acid + 2 H+ + NADH  (cytoplasm)
   Genes: WP_000860914.1 or KHP_RS05765

15. 2-phenyl-1,3-propanediol monocarbamate:NAD+ oxidoreductase (PPDMCOR)
   2-Phenyl-1,3-propanediol monocarbamate + NAD+ ⇌ 3-Carbamoyl-2-phenylpropionaldehyde + H+ + NADH  (cytoplasm)
   Genes: KHP_RS05325

16. trans-3-Chloro-2-propene-1-ol:NAD+ oxidoreductase (TCLPOR)
   NAD+ + trans-3-Chloro-2-propene-1-ol ⇌ H+ + NADH + trans-3-Chloroallyl aldehyde  (cytoplasm)
   Genes: KHP_RS05325

17. 6-thioinosine 5-monophosphate:NAD+ oxidoreductase (TIMNPOR)
   6-Thioinosine 5-monophosphate + H2O + NAD+ ⇌ 6-Thioxanthine 5-monophosphate + H+ + NADH  (cytoplasm)
   Genes: WP_001221759.1

18. ATP:viomycin O-phosphotransferase (VMCNPT)
   ATP + Viomycin ⇌ ADP + H+ + O-Phosphoviomycin  (cytoplasm)
   Genes: KHP_RS03265 or WP_001279184.1